One subsystem of Phycisphaera-mikurensis (paromita98/RECONSTRUCTION-OF-GENOME-SCALE-METABOLIC-MODEL), a genome-scale metabolic model of Phycisphaera mikurensis: 3 reactions and 2 genes.

reaction | equation | compartment | EC | gene rule | PMID
UDPglucose 4-epimerase | UDP-glucose <=> UDP-galactose | cytosol | 5.1.3.2 | NC_017080_1_1258879_1257857 or NC_017080_1_2227285_2228271 | -
UDP-N-acetyl-D-glucosamine 4-epimerase | UDP-N-acetylglucosamine <=> UDP-N-acetyl-D-galactosamine | cytosol | 5.1.3.2 | NC_017080_1_1258879_1257857 or NC_017080_1_2227285_2228271 | -
dTDPglucose 4-epimerase | dTDPglucose <=> dTDP-galactose | cytosol | 5.1.3.2 | NC_017080_1_1258879_1257857 or NC_017080_1_2227285_2228271 | -

Subsystem: UDP-alpha-D-galactose biosynthesis